# Riboflavin metabolism - Erwinia amylovora CFBP1430
KEGG pathway eam00740
Organism: Erwinia amylovora CFBP1430 (Prokaryotes > Bacteria > Enterobacteria > Erwinia)
Genes are placed on KEGG's reference pathway by orthology. The organism may not use every step.
Class: Metabolism > Metabolism of cofactors and vitamins

[Riboflavin biosynthesis, plants and bacteria, GTP => riboflavin/FMN/FAD (module M00125, complete in this genome)]
1) GTP => 2,5-Diamino-6-(5-phospho-D-ribosylamino)pyrimidin-4(3H)-one. GTP + 4 H2O <=> Formate + 2,5-Diamino-6-(5-phospho-D-ribosylamino)pyrimidin-4(3H)-one + 2 Orthophosphate (R00425, EC 3.5.4.25). Catalysed by GTP cyclohydrolase II: ribA (EAMY_1904).
2) 2,5-Diamino-6-(5-phospho-D-ribosylamino)pyrimidin-4(3H)-one => 5-Amino-6-(5'-phosphoribosylamino)uracil. 2,5-Diamino-6-(5-phospho-D-ribosylamino)pyrimidin-4(3H)-one + H2O <=> 5-Amino-6-(5'-phosphoribosylamino)uracil + Ammonia (R03459, EC 3.5.4.26). Catalysed by diaminohydroxyphosphoribosylaminopyrimidine deaminase / 5-amino-6-(5-phosphoribosylamino)uracil reductase: ribD (EAMY_0959).
3) 5-Amino-6-(5'-phosphoribosylamino)uracil => 5-Amino-6-(5'-phospho-D-ribitylamino)uracil. 5-Amino-6-(5'-phospho-D-ribitylamino)uracil + NADP+ <=> 5-Amino-6-(5'-phosphoribosylamino)uracil + NADPH + H+ (R03458, EC 1.1.1.193). Catalysed by diaminohydroxyphosphoribosylaminopyrimidine deaminase / 5-amino-6-(5-phosphoribosylamino)uracil reductase: ribD.
4) 5-Amino-6-(5'-phospho-D-ribitylamino)uracil => 5-Amino-6-(1-D-ribitylamino)uracil. 5-Amino-6-(5'-phospho-D-ribitylamino)uracil + H2O <=> 5-Amino-6-(1-D-ribitylamino)uracil + Orthophosphate (R07280, EC 3.1.3.104). Catalysed by FMN hydrolase / 5-amino-6-(5-phospho-D-ribitylamino)uracil phosphatase: yigB (EAMY_0193).
5) New starting compound: D-Ribulose 5-phosphate => L-3,4-Dihydroxybutan-2-one 4-phosphate. D-Ribulose 5-phosphate <=> L-3,4-Dihydroxybutan-2-one 4-phosphate + Formate (R07281, EC 4.1.99.12). Catalysed by 3,4-dihydroxy 2-butanone 4-phosphate synthase: ribB (EAMY_0429).
6) 5-Amino-6-(1-D-ribitylamino)uracil + L-3,4-Dihydroxybutan-2-one 4-phosphate => 6,7-Dimethyl-8-(D-ribityl)lumazine. 5-Amino-6-(1-D-ribitylamino)uracil + L-3,4-Dihydroxybutan-2-one 4-phosphate <=> 6,7-Dimethyl-8-(D-ribityl)lumazine + 2 H2O + Orthophosphate (R04457, EC 2.5.1.78). Catalysed by 6,7-dimethyl-8-ribityllumazine synthase: ribH (EAMY_0960).
7) 6,7-Dimethyl-8-(D-ribityl)lumazine => Riboflavin. 2 6,7-Dimethyl-8-(D-ribityl)lumazine <=> Riboflavin + 5-Amino-6-(1-D-ribitylamino)uracil (R00066, EC 2.5.1.9). Catalysed by riboflavin synthase: ribE (EAMY_1685).
8) Riboflavin => FMN. ATP + Riboflavin <=> ADP + FMN (R00549, EC 2.7.1.26). Catalysed by riboflavin kinase / FMN adenylyltransferase: ribF (EAMY_2938).
9) FMN => FAD. ATP + FMN <=> Diphosphate + FAD (R00161, EC 2.7.7.2). Catalysed by riboflavin kinase / FMN adenylyltransferase: ribF.

[Further reactions]
  FMN => Riboflavin. FMN + H2O <=> Riboflavin + Orthophosphate (R00548, EC 3.1.3.102). Catalysed by FMN hydrolase / 5-amino-6-(5-phospho-D-ribitylamino)uracil phosphatase: yigB.
  Riboflavin => Reduced riboflavin. Reduced riboflavin + NADP+ <=> Riboflavin + NADPH + H+ (R05707, EC 1.5.1.41). Catalysed by NAD(P)H-flavin reductase: ubiB (EAMY_0221).
  FMN => Reduced FMN. Reduced FMN + NAD+ <=> FMN + NADH + H+ (R05705, EC 1.5.1.41). Catalysed by NAD(P)H-flavin reductase: ubiB.
  Dimethylallyl phosphate + Reduced FMN => Prenylated FMNH2. Dimethylallyl phosphate + Reduced FMN <=> Prenylated FMNH2 + Orthophosphate (R11225, EC 2.5.1.129). Catalysed by flavin prenyltransferase: ubiX (EAMY_2403).
  FMN => Reduced FMN. Reduced FMN + NADP+ <=> FMN + NADPH + H+ (R05706, EC 1.5.1.38). Catalysed by FMN reductase: ssuE (EAMY_1373).
  Riboflavin => Reduced riboflavin. Reduced riboflavin + NAD+ <=> Riboflavin + NADH + H+ (R09750, EC 1.5.1.41). Catalysed by NAD(P)H-flavin reductase: ubiB.
  Dimethylallyl diphosphate => Dimethylallyl phosphate. Dimethylallyl diphosphate + H2O <=> Dimethylallyl phosphate + Orthophosphate (R12896, EC 3.6.1.-). Catalysed by ADP-ribose diphosphatase: yqiE (EAMY_0434); phosphatase NudJ: ymfB (EAMY_1535).
  Prenol => Dimethylallyl phosphate. Prenol + ATP <=> Dimethylallyl phosphate + ADP (R12897, EC 2.7.1.-). Catalysed by hydroxyethylthiazole kinase: thiM (EAMY_2273).

[Modules complete in this genome]
  Riboflavin biosynthesis, plants and bacteria, GTP => riboflavin/FMN/FAD (M00125)
